allOutput (diCenzo-GC/S_meliloti_pSymA_swapping): Reactions with no subsystem (part 3 of 4)
Organism: an organism or community that the file does not name
452 reactions and 316 genes.

- H2O + Phosphatidylglycerophosphate dioctadec-11-enoyl -> Phosphatidylglycerol dioctadec-11-enoyl + H+ + Phosphate in the cytosol. phosphatidylglycerol phosphate phosphatase (n-C18:1) (EC 3.1.3.27), encoded by Annotated_BL225C.CDS.10213.
- L-Serine + CDP-1,2-dioctadec-11-enoylglycerol -> H+ + CMP + phosphatidylserine dioctadec-11-enoyl in the cytosol. Phosphatidylserine syntase (n-C18:1) (EC 2.7.8.8), encoded by Annotated_BL225C.CDS.7888 or (Annotated_BL225C.CDS.4598).
- 2 H+ + phosphatidylserine dioctadec-11-enoyl <-> phosphatidylethanolamine dioctadec-11-enoyl + CO2 in the cytosol. Phosphatidylserine decarboxylase (n-C18:1) (EC 4.1.1.65), encoded by Annotated_BL225C.CDS.7887.
- phosphatidylethanolamine dioctadec-11-enoyl + S-Adenosyl-L-methionine <-> S-Adenosyl-homocysteine + cpdMMPE in the cytosol. phosphatidylethanolamine methylation, encoded by Annotated_BL225C.CDS.10575.
- S-Adenosyl-L-methionine + cpdMMPE <-> S-Adenosyl-homocysteine + cpdDMPE in the cytosol. monomethylphosphatidylethanolamine methylation, encoded by Annotated_BL225C.CDS.10575.
- S-Adenosyl-L-methionine + cpdDMPE <-> Lecithin + S-Adenosyl-homocysteine in the cytosol. dimethylphosphatidylethanolamine methylation, encoded by Annotated_BL225C.CDS.10575.
- S-Adenosyl-L-methionine + trans-Aconitate <-> S-Adenosyl-homocysteine + (E)-3-(Methoxycarbonyl)pent-2-enedioate in the cytosol. S-adenosyl-L-methionine:(E)-prop-1-ene-1,2,3-tricarboxylate (EC 2.1.1.144), encoded by Annotated_BL225C.CDS.7724.
- S-Adenosyl-L-methionine + Cobalt-precorrin 2 <-> H+ + S-Adenosyl-homocysteine + Cobalt-precorrin 3 in the cytosol. S-adenosyl-L-methionine:cobalt-factor-II C20-methyltransferase (EC 2.1.1.151), encoded by Annotated_BL225C.CDS.9884.
- Octadecenoyl-ACP + Glycerol-3-phosphate -> ACP + 1-octadec-11-enoyl-sn-glycerol 3-phosphate in the cytosol. glycerol-3-phosphate acyltransferase (C18:1) (EC 2.3.1.15), encoded by Annotated_BL225C.CDS.1000 and Annotated_BL225C.CDS.7988.
- H2O + 1-octadec-11-enoyl-sn-glycerol 3-phosphate <-> H+ + octadecenoate + Glycerol-3-phosphate in the cytosol. Lysophospholipase L1 (2-acylglycerophosphotidate, n-C18:1) (periplasm) (EC 3.1.1.5), encoded by Annotated_BL225C.CDS.9786 or Annotated_BL225C.CDS.9158.
- Glycerol-3-phosphate + Dodecanoyl-ACP -> ACP + 1-dodecanoyl-sn-glycerol 3-phosphate in the cytosol. glycerol-3-phosphate acyltransferase (C12:0) (EC 2.3.1.15), encoded by Annotated_BL225C.CDS.1000 and Annotated_BL225C.CDS.7988.
- Dodecanoyl-ACP + 1-dodecanoyl-sn-glycerol 3-phosphate -> ACP + 1,2-didodecanoyl-sn-glycerol 3-phosphate in the cytosol. 1-tetradecanoyl-sn-glycerol 3-phosphate O-acyltransferase (n-C12:0) (EC 2.3.1.51), encoded by Annotated_BL225C.CDS.7271 or Annotated_BL225C.CDS.7185.
- H2O + 1-dodecanoyl-sn-glycerol 3-phosphate <-> H+ + Glycerol-3-phosphate + ddca in the cytosol. Lysophospholipase L1 (2-acylglycerophosphotidate, n-C12:0) (periplasm) (EC 3.1.1.5), encoded by Annotated_BL225C.CDS.9786 or Annotated_BL225C.CDS.9158.
- Myristoyl-ACP + Glycerol-3-phosphate -> ACP + 1-tetradecanoyl-sn-glycerol 3-phosphate in the cytosol. glycerol-3-phosphate acyltransferase (C14:0) (EC 2.3.1.15), encoded by Annotated_BL225C.CDS.1000 and Annotated_BL225C.CDS.7988.
- H2O + 1-tetradecanoyl-sn-glycerol 3-phosphate <-> H+ + Myristic acid + Glycerol-3-phosphate in the cytosol. Lysophospholipase L1 (2-acylglycerophosphotidate, n-C14:0) (periplasm) (EC 3.1.1.5), encoded by Annotated_BL225C.CDS.9786 or Annotated_BL225C.CDS.9158.
- Tetradecenoyl-ACP + Glycerol-3-phosphate -> ACP + 1-tetradec-7-enoyl-sn-glycerol 3-phosphate in the cytosol. glycerol-3-phosphate acyltransferase (C14:1) (EC 2.3.1.15), encoded by Annotated_BL225C.CDS.1000 and Annotated_BL225C.CDS.7988.
- Tetradecenoyl-ACP + 1-tetradec-7-enoyl-sn-glycerol 3-phosphate -> ACP + 1,2-ditetradec-7-enoyl-sn-glycerol 3-phosphate in the cytosol. 1-tetradec-7-enoyl-sn-glycerol 3-phosphate O-acyltransferase (n-C14:1) (EC 2.3.1.51), encoded by Annotated_BL225C.CDS.7271 or Annotated_BL225C.CDS.7185.
- ATP + 1,2-Diacyl-sn-glycerol ditetradec-7-enoyl <-> ADP + 1,2-ditetradec-7-enoyl-sn-glycerol 3-phosphate in the cytosol. diacylglycerol kinase (n-C14:1) (EC 2.7.1.107), encoded by Annotated_BL225C.CDS.8767.
- 1,2-ditetradec-7-enoyl-sn-glycerol 3-phosphate + CTP <-> PPi + CDP-1,2-ditetradec-7-enoylglycerol in the cytosol. CDP-diacylglycerol synthetase (n-C14:1) (EC 2.7.7.41), encoded by Annotated_BL225C.CDS.7272 or Annotated_BL225C.CDS.8272.
- Glycerol-3-phosphate + CDP-1,2-ditetradec-7-enoylglycerol <-> CMP + Phosphatidylglycerophosphate ditetradec-7-enoyl in the cytosol. Phosphatidylglycerol synthase (n-C14:1) (EC 2.7.8.5), encoded by Annotated_BL225C.CDS.7270 or Annotated_BL225C.CDS.7936.
- H2O + Phosphatidylglycerophosphate ditetradec-7-enoyl -> H+ + Phosphate + Phosphatidylglycerol ditetradec-7-enoyl in the cytosol. phosphatidylglycerol phosphate phosphatase (n-C14:1) (EC 3.1.3.27), encoded by Annotated_BL225C.CDS.10213.
- L-Serine + CDP-1,2-ditetradec-7-enoylglycerol -> H+ + CMP + phosphatidylserine ditetradec-7-enoyl in the cytosol. Phosphatidylserine syntase (n-C14:1) (EC 2.7.8.8), encoded by Annotated_BL225C.CDS.7888 or (Annotated_BL225C.CDS.4598).
- 2 H+ + phosphatidylserine ditetradec-7-enoyl <-> CO2 + phosphatidylethanolamine ditetradec-7-enoyl in the cytosol. Phosphatidylserine decarboxylase (n-C14:1) (EC 4.1.1.65), encoded by Annotated_BL225C.CDS.7887.
- H2O + 1-tetradec-7-enoyl-sn-glycerol 3-phosphate -> tetradecenoate + H+ + Glycerol-3-phosphate in the cytosol. Lysophospholipase L1 (2-acylglycerophosphotidate, n-C14:1) (periplasm) (EC 3.1.1.5), encoded by Annotated_BL225C.CDS.9786 or Annotated_BL225C.CDS.9158.
- Palmitoyl-ACP + Glycerol-3-phosphate -> ACP + 1-hexadecanoyl-sn-glycerol 3-phosphate in the cytosol. glycerol-3-phosphate acyltransferase (C16:0) (EC 2.3.1.15), encoded by Annotated_BL225C.CDS.1000 and Annotated_BL225C.CDS.7988.
- Palmitoyl-ACP + 1-hexadecanoyl-sn-glycerol 3-phosphate -> ACP + 1,2-dihexadecanoyl-sn-glycerol 3-phosphate in the cytosol. 1-hexadecanoyl-sn-glycerol 3-phosphate O-acyltransferase (n-C16:0) (EC 2.3.1.51), encoded by Annotated_BL225C.CDS.7271 or Annotated_BL225C.CDS.7185.
- ATP + 1,2-Diacyl-sn-glycerol dihexadecanoyl <-> ADP + 1,2-dihexadecanoyl-sn-glycerol 3-phosphate in the cytosol. diacylglycerol kinase (n-C16:0) (EC 2.7.1.107), encoded by Annotated_BL225C.CDS.8767.
- 1,2-dihexadecanoyl-sn-glycerol 3-phosphate + CTP <-> PPi + CDP-1,2-dihexadecanoylglycerol in the cytosol. CDP-diacylglycerol synthetase (n-C16:0) (EC 2.7.7.41), encoded by Annotated_BL225C.CDS.7272 or Annotated_BL225C.CDS.8272.
- Glycerol-3-phosphate + CDP-1,2-dihexadecanoylglycerol <-> CMP + Phosphatidylglycerophosphate dihexadecanoyl in the cytosol. Phosphatidylglycerol synthase (n-C16:0) (EC 2.7.8.5), encoded by Annotated_BL225C.CDS.7270 or Annotated_BL225C.CDS.7936.
- H2O + Phosphatidylglycerophosphate dihexadecanoyl -> H+ + Phosphate + Phosphatidylglycerol dihexadecanoyl in the cytosol. phosphatidylglycerol phosphate phosphatase (n-C16:0) (EC 3.1.3.27), encoded by Annotated_BL225C.CDS.10213.
- L-Serine + CDP-1,2-dihexadecanoylglycerol -> H+ + CMP + phosphatidylserine dihexadecanoyl in the cytosol. Phosphatidylserine syntase (n-C16:0) (EC 2.7.8.8), encoded by Annotated_BL225C.CDS.7888 or (Annotated_BL225C.CDS.4598).
- 2 H+ + phosphatidylserine dihexadecanoyl <-> CO2 + phosphatidylethanolamine dihexadecanoyl in the cytosol. Phosphatidylserine decarboxylase (n-C16:0) (EC 4.1.1.65), encoded by Annotated_BL225C.CDS.7887.
- H2O + 1-hexadecanoyl-sn-glycerol 3-phosphate <-> H+ + Palmitate + Glycerol-3-phosphate in the cytosol. Lysophospholipase L1 (2-acylglycerophosphotidate, n-C16:0) (periplasm) (EC 3.1.1.5), encoded by Annotated_BL225C.CDS.9786 or Annotated_BL225C.CDS.9158.
- Glycerol-3-phosphate + Hexadecenoyl-ACP -> ACP + 1-hexadec-9-enoyl-sn-glycerol 3-phosphate in the cytosol. glycerol-3-phosphate acyltransferase (C16:1) (EC 2.3.1.15), encoded by Annotated_BL225C.CDS.1000 and Annotated_BL225C.CDS.7988.
- 1-hexadec-9-enoyl-sn-glycerol 3-phosphate + Hexadecenoyl-ACP -> ACP + 1,2-dihexadec-9-enoyl-sn-glycerol 3-phosphate in the cytosol. 1-hexadec-7-enoyl-sn-glycerol 3-phosphate O-acyltransferase (n-C16:1) (EC 2.3.1.51), encoded by Annotated_BL225C.CDS.7271 or Annotated_BL225C.CDS.7185.
- ATP + 1,2-Diacyl-sn-glycerol dihexadec-9-enoyl <-> ADP + 1,2-dihexadec-9-enoyl-sn-glycerol 3-phosphate in the cytosol. diacylglycerol kinase (n-C16:1) (EC 2.7.1.107), encoded by Annotated_BL225C.CDS.8767.
- 1,2-dihexadec-9-enoyl-sn-glycerol 3-phosphate + CTP <-> PPi + CDP-1,2-dihexadec-9-enoylglycerol in the cytosol. CDP-diacylglycerol synthetase (n-C16:1) (EC 2.7.7.41), encoded by Annotated_BL225C.CDS.7272 or Annotated_BL225C.CDS.8272.
- Glycerol-3-phosphate + CDP-1,2-dihexadec-9-enoylglycerol <-> CMP + Phosphatidylglycerophosphate dihexadec-9-enoyl in the cytosol. Phosphatidylglycerol synthase (n-C16:1) (EC 2.7.8.5), encoded by Annotated_BL225C.CDS.7270 or Annotated_BL225C.CDS.7936.
- H2O + Phosphatidylglycerophosphate dihexadec-9-enoyl -> H+ + Phosphate + Phosphatidylglycerol dihexadec-9-enoyl in the cytosol. phosphatidylglycerol phosphate phosphatase (n-C16:1) (EC 3.1.3.27), encoded by Annotated_BL225C.CDS.10213.
- L-Serine + CDP-1,2-dihexadec-9-enoylglycerol -> H+ + CMP + phosphatidylserine dihexadec-9-enoyl in the cytosol. Phosphatidylserine syntase (n-C16:1) (EC 2.7.8.8), encoded by Annotated_BL225C.CDS.7888 or (Annotated_BL225C.CDS.4598).
- 2 H+ + phosphatidylserine dihexadec-9-enoyl <-> CO2 + phosphatidylethanolamine dihexadec-9enoyl in the cytosol. Phosphatidylserine decarboxylase (n-C16:1) (EC 4.1.1.65), encoded by Annotated_BL225C.CDS.7887.
- H2O + 1-hexadec-9-enoyl-sn-glycerol 3-phosphate <-> H+ + Glycerol-3-phosphate + hexadecenoate in the cytosol. Lysophospholipase L1 (2-acylglycerophosphotidate, n-C16:1) (periplasm) (EC 3.1.1.5), encoded by Annotated_BL225C.CDS.9786 or Annotated_BL225C.CDS.9158.
- Octadecanoyl-ACP + Glycerol-3-phosphate -> ACP + 1-octadecanoyl-sn-glycerol 3-phosphate in the cytosol. glycerol-3-phosphate acyltransferase (C18:0) (EC 2.3.1.15), encoded by Annotated_BL225C.CDS.1000 and Annotated_BL225C.CDS.7988.
- H2O + 1-octadecanoyl-sn-glycerol 3-phosphate <-> H+ + Glycerol-3-phosphate + ocdca in the cytosol. Lysophospholipase L1 (2-acylglycerophosphotidate, n-C18:0) (periplasm) (EC 3.1.1.5), encoded by Annotated_BL225C.CDS.9786 or Annotated_BL225C.CDS.9158.
- Glycerol-3-phosphate + Menaquinone 8 -> Glycerone-phosphate + Menaquinol 8 in the cytosol. glycerol-3-phosphate dehydrogenase (menaquinone-8) (EC 1.1.99.5), encoded by Annotated_BL225C.CDS.9976.
- H2O + 2-dodecanoyl-sn-glycerol 3-phosphate <-> H+ + Glycerol-3-phosphate + ddca in the cytosol. Lysophospholipase L2 (2-acylglycerophosphotidate, n-C12:0) (EC 3.1.1.5), encoded by Annotated_BL225C.CDS.9786 or Annotated_BL225C.CDS.9158.
- H2O + 2-tetradecanoyl-sn-glycerol 3-phosphate <-> H+ + Myristic acid + Glycerol-3-phosphate in the cytosol. Lysophospholipase L2 (2-acylglycerophosphotidate, n-C14:0) (EC 3.1.1.5), encoded by Annotated_BL225C.CDS.9786 or Annotated_BL225C.CDS.9158.
- H2O + 2-hexadecanoyl-sn-glycerol 3-phosphate <-> H+ + Palmitate + Glycerol-3-phosphate in the cytosol. Lysophospholipase L2 (2-acylglycerophosphotidate, n-C16:0) (EC 3.1.1.5), encoded by Annotated_BL225C.CDS.9786 or Annotated_BL225C.CDS.9158.
- H2O + 2-hexadec-9-enoyl-sn-glycerol 3-phosphate <-> H+ + Glycerol-3-phosphate + hexadecenoate in the cytosol. Lysophospholipase L2 (2-acylglycerophosphotidate, n-C16:1) (EC 3.1.1.5), encoded by Annotated_BL225C.CDS.9786 or Annotated_BL225C.CDS.9158.
- H2O + 2-octadecanoyl-sn-glycerol 3-phosphate <-> H+ + Glycerol-3-phosphate + ocdca in the cytosol. Lysophospholipase L2 (2-acylglycerophosphotidate, n-C18:0) (EC 3.1.1.5), encoded by Annotated_BL225C.CDS.9786 or Annotated_BL225C.CDS.9158.
- H2O + 2-octadec-11-enoyl-sn-glycerol 3-phosphate <-> H+ + octadecenoate + Glycerol-3-phosphate in the cytosol. Lysophospholipase L2 (2-acylglycerophosphotidate, n-C18:1) (EC 3.1.1.5), encoded by Annotated_BL225C.CDS.9786 or Annotated_BL225C.CDS.9158.
- Glycerol-3-phosphate + CDP-1,2-ditetradecanoylglycerol <-> CMP + Phosphatidylglycerophosphate ditetradecanoyl in the cytosol. Phosphatidylglycerol synthase (n-C14:0) (EC 2.7.8.5), encoded by Annotated_BL225C.CDS.7270 or Annotated_BL225C.CDS.7936.
- H2O + Phosphatidylglycerophosphate ditetradecanoyl -> H+ + Phosphate + Phosphatidylglycerol ditetradecanoyl in the cytosol. phosphatidylglycerol phosphate phosphatase (n-C14:0) (EC 3.1.3.27), encoded by Annotated_BL225C.CDS.10213.
- Glycerol-3-phosphate + Palmitoyl-CoA -> CoA + 1-hexadecanoyl-sn-glycerol 3-phosphate in the cytosol. palmitoyl-glycerol-3-phosphate O-acyltransferase (EC 2.3.1.15), encoded by Annotated_BL225C.CDS.1000 and Annotated_BL225C.CDS.7988.
- Palmitoyl-CoA + 1-hexadecanoyl-sn-glycerol 3-phosphate -> CoA + 1,2-dihexadecanoyl-sn-glycerol 3-phosphate in the cytosol. palmitoyl-1-acylglycerol-3-phosphate O-acyltransferase (EC 2.3.1.51), encoded by Annotated_BL225C.CDS.7271 or Annotated_BL225C.CDS.7185.
- Glycerol-3-phosphate + Myristoyl-CoA -> CoA + 1-tetradecanoyl-sn-glycerol 3-phosphate in the cytosol. myristoyl-glycerol-3-phosphate O-acyltransferase (EC 2.3.1.15), encoded by Annotated_BL225C.CDS.1000 and Annotated_BL225C.CDS.7988.
- Myristoyl-CoA + 1-tetradecanoyl-sn-glycerol 3-phosphate -> CoA + 1,2-ditetradecanoyl-sn-glycerol 3-phosphate in the cytosol. myristoyl-1-acylglycerol-3-phosphate O-acyltransferase (EC 2.3.1.51), encoded by Annotated_BL225C.CDS.7271 or Annotated_BL225C.CDS.7185.
- 1,2-ditetradecanoyl-sn-glycerol 3-phosphate + CTP <-> PPi + CDP-1,2-ditetradecanoylglycerol in the cytosol. CDP-diacylglycerol synthetase (n-C14:0) (EC 2.7.7.41), encoded by Annotated_BL225C.CDS.7272 or Annotated_BL225C.CDS.8272.
- L-Serine + CDP-1,2-ditetradecanoylglycerol -> H+ + CMP + phosphatidylserine ditetradecanoyl in the cytosol. Phosphatidylserine syntase (n-C14:0) (EC 2.7.8.8), encoded by Annotated_BL225C.CDS.7888 or (Annotated_BL225C.CDS.4598).
- 2 H+ + phosphatidylserine ditetradecanoyl <-> CO2 + phosphatidylethanolamine ditetradecanoyl in the cytosol. Phosphatidylserine decarboxylase (n-C14:0) (EC 4.1.1.65), encoded by Annotated_BL225C.CDS.7887.
- Glycerol-3-phosphate + fa1coa -> CoA + 1-isotetradecanoyl-sn-glycerol 3-phosphate in the cytosol. isotetradecanoyl-glycerol-3-phosphate O-acyltransferase (EC 2.3.1.15), encoded by Annotated_BL225C.CDS.1000 and Annotated_BL225C.CDS.7988.
- fa1coa + 1-isotetradecanoyl-sn-glycerol 3-phosphate -> CoA + 1,2-diisotetradecanoyl-sn-glycerol 3-phosphate in the cytosol. isotetradecanoyl-1-acylglycerol-3-phosphate O-acyltransferase (EC 2.3.1.51), encoded by Annotated_BL225C.CDS.7271 or Annotated_BL225C.CDS.7185.
- ATP + 1,2-Diisotetradecanoyl-sn-glycerol <-> ADP + 1,2-diisotetradecanoyl-sn-glycerol 3-phosphate in the cytosol. isotetradecanoyl-Diacylglycerol kinase (EC 2.7.1.107), encoded by Annotated_BL225C.CDS.8767.
- 1,2-diisotetradecanoyl-sn-glycerol 3-phosphate + CTP <-> PPi + CDP-1,2-diisotetradecanoylglycerol in the cytosol. isotetradecanoyl-phosphatidate cytidylyltransferase (EC 2.7.7.41), encoded by Annotated_BL225C.CDS.7272 or Annotated_BL225C.CDS.8272.
- L-Serine + CDP-1,2-diisotetradecanoylglycerol -> H+ + CMP + Diisotetradecanoylphosphatidylserine in the cytosol. isotetradecanoyl-CDPdiacylglycerol-serine O-phosphatidyltransferase (EC 2.7.8.8), encoded by Annotated_BL225C.CDS.7888 or (Annotated_BL225C.CDS.4598).
- 2 H+ + Diisotetradecanoylphosphatidylserine <-> CO2 + Diisotetradecanoylphosphatidylethanolamine in the cytosol. isotetradecanoyl-phosphatidylserine decarboxylase (EC 4.1.1.65), encoded by Annotated_BL225C.CDS.7887.
- Glycerol-3-phosphate + CDP-1,2-diisotetradecanoylglycerol <-> CMP + Diisotetradecanoylphosphatidylglycerophosphate in the cytosol. isotetradecanoyl-CDPdiacylglycerol:sn-glycerol-3-phosphate 3-phosphatidyltransferase (EC 2.7.8.5), encoded by Annotated_BL225C.CDS.7270 or Annotated_BL225C.CDS.7936.
- H2O + Diisotetradecanoylphosphatidylglycerophosphate -> H+ + Phosphate + Diisotetradecanoylphosphatidylglycerol in the cytosol. isotetradecanoyl-Phosphatidylglycerophosphate phosphohydrolase (EC 3.1.3.27), encoded by Annotated_BL225C.CDS.10213.
- Glycerol-3-phosphate + fa3coa -> CoA + 1-isopentadecanoyl-sn-glycerol 3-phosphate in the cytosol. isopentadecanoyl-glycerol-3-phosphate O-acyltransferase (EC 2.3.1.15), encoded by Annotated_BL225C.CDS.1000 and Annotated_BL225C.CDS.7988.
- fa3coa + 1-isopentadecanoyl-sn-glycerol 3-phosphate -> CoA + 1,2-diisopentadecanoyl-sn-glycerol 3-phosphate in the cytosol. isopentadecanoyl-1-acylglycerol-3-phosphate O-acyltransferase (EC 2.3.1.51), encoded by Annotated_BL225C.CDS.7271 or Annotated_BL225C.CDS.7185.
- ATP + 1,2-Diisopentadecanoyl-sn-glycerol <-> ADP + 1,2-diisopentadecanoyl-sn-glycerol 3-phosphate in the cytosol. isopentadecanoyl-Diacylglycerol kinase (EC 2.7.1.107), encoded by Annotated_BL225C.CDS.8767.
- 1,2-diisopentadecanoyl-sn-glycerol 3-phosphate + CTP <-> PPi + CDP-1,2-diisopentadecanoylglycerol in the cytosol. isopentadecanoyl-phosphatidate cytidylyltransferase (EC 2.7.7.41), encoded by Annotated_BL225C.CDS.7272 or Annotated_BL225C.CDS.8272.
- L-Serine + CDP-1,2-diisopentadecanoylglycerol -> H+ + CMP + Diisopentadecanoylphosphatidylserine in the cytosol. isopentadecanoyl-CDPdiacylglycerol-serine O-phosphatidyltransferase (EC 2.7.8.8), encoded by Annotated_BL225C.CDS.7888 or (Annotated_BL225C.CDS.4598).
- 2 H+ + Diisopentadecanoylphosphatidylserine <-> CO2 + Diisopentadecanoylphosphatidylethanolamine in the cytosol. isopentadecanoyl-phosphatidylserine decarboxylase (EC 4.1.1.65), encoded by Annotated_BL225C.CDS.7887.
- Glycerol-3-phosphate + CDP-1,2-diisopentadecanoylglycerol <-> CMP + Diisopentadecanoylphosphatidylglycerophosphate in the cytosol. isopentadecanoyl-CDPdiacylglycerol:sn-glycerol-3-phosphate 3-phosphatidyltransferase (EC 2.7.8.5), encoded by Annotated_BL225C.CDS.7270 or Annotated_BL225C.CDS.7936.
- H2O + Diisopentadecanoylphosphatidylglycerophosphate -> H+ + Phosphate + Diisopentadecanoylphosphatidylglycerol in the cytosol. isopentadecanoyl-Phosphatidylglycerophosphate phosphohydrolase (EC 3.1.3.27), encoded by Annotated_BL225C.CDS.10213.
- Glycerol-3-phosphate + fa4coa -> CoA + 1-anteisopentadecanoyl-sn-glycerol 3-phosphate in the cytosol. anteisopentadecanoyl-glycerol-3-phosphate O-acyltransferase (EC 2.3.1.15), encoded by Annotated_BL225C.CDS.1000 and Annotated_BL225C.CDS.7988.
- fa4coa + 1-anteisopentadecanoyl-sn-glycerol 3-phosphate -> CoA + 1,2-dianteisopentadecanoyl-sn-glycerol 3-phosphate in the cytosol. anteisopentadecanoyl-1-acylglycerol-3-phosphate O-acyltransferase (EC 2.3.1.51), encoded by Annotated_BL225C.CDS.7271 or Annotated_BL225C.CDS.7185.
- ATP + 1,2-Dianteisopentadecanoyl-sn-glycerol <-> ADP + 1,2-dianteisopentadecanoyl-sn-glycerol 3-phosphate in the cytosol. anteisopentadecanoyl-Diacylglycerol kinase (EC 2.7.1.107), encoded by Annotated_BL225C.CDS.8767.
- 1,2-dianteisopentadecanoyl-sn-glycerol 3-phosphate + CTP <-> PPi + CDP-1,2-dianteisopentadecanoylglycerol in the cytosol. anteisopentadecanoyl-phosphatidate cytidylyltransferase (EC 2.7.7.41), encoded by Annotated_BL225C.CDS.7272 or Annotated_BL225C.CDS.8272.
- L-Serine + CDP-1,2-dianteisopentadecanoylglycerol -> H+ + CMP + Dianteisopentadecanoylphosphatidylserine in the cytosol. anteisopentadecanoyl-CDPdiacylglycerol-serine O-phosphatidyltransferase (EC 2.7.8.8), encoded by Annotated_BL225C.CDS.7888 or (Annotated_BL225C.CDS.4598).
- 2 H+ + Dianteisopentadecanoylphosphatidylserine <-> CO2 + Dianteisopentadecanoylphosphatidylethanolamine in the cytosol. anteisopentadecanoyl-phosphatidylserine decarboxylase (EC 4.1.1.65), encoded by Annotated_BL225C.CDS.7887.
- Glycerol-3-phosphate + CDP-1,2-dianteisopentadecanoylglycerol <-> CMP + Dianteisopentadecanoylphosphatidylglycerophosphate in the cytosol. anteisopentadecanoyl-CDPdiacylglycerol:sn-glycerol-3-phosphate 3-phosphatidyltransferase (EC 2.7.8.5), encoded by Annotated_BL225C.CDS.7270 or Annotated_BL225C.CDS.7936.
- H2O + Dianteisopentadecanoylphosphatidylglycerophosphate -> H+ + Phosphate + Dianteisopentadecanoylphosphatidylglycerol in the cytosol. anteisopentadecanoyl-Phosphatidylglycerophosphate phosphohydrolase (EC 3.1.3.27), encoded by Annotated_BL225C.CDS.10213.
- Glycerol-3-phosphate + fa6coa -> CoA + 1-isohexadecanoyl-sn-glycerol 3-phosphate in the cytosol. isohexadecanoyl-glycerol-3-phosphate O-acyltransferase (EC 2.3.1.15), encoded by Annotated_BL225C.CDS.1000 and Annotated_BL225C.CDS.7988.
- fa6coa + 1-isohexadecanoyl-sn-glycerol 3-phosphate -> CoA + 1,2-diisohexadecanoyl-sn-glycerol 3-phosphate in the cytosol. isohexadecanoyl-1-acylglycerol-3-phosphate O-acyltransferase (EC 2.3.1.51), encoded by Annotated_BL225C.CDS.7271 or Annotated_BL225C.CDS.7185.
- ATP + 1,2-Diisohexadecanoyl-sn-glycerol <-> ADP + 1,2-diisohexadecanoyl-sn-glycerol 3-phosphate in the cytosol. isohexadecanoyl-Diacylglycerol kinase (EC 2.7.1.107), encoded by Annotated_BL225C.CDS.8767.
- 1,2-diisohexadecanoyl-sn-glycerol 3-phosphate + CTP <-> PPi + CDP-1,2-diisohexadecanoylglycerol in the cytosol. isohexadecanoyl-phosphatidate cytidylyltransferase (EC 2.7.7.41), encoded by Annotated_BL225C.CDS.7272 or Annotated_BL225C.CDS.8272.
- L-Serine + CDP-1,2-diisohexadecanoylglycerol -> H+ + CMP + Diisohexadecanoylphosphatidylserine in the cytosol. isohexadecanoyl-CDPdiacylglycerol-serine O-phosphatidyltransferase (EC 2.7.8.8), encoded by Annotated_BL225C.CDS.7888 or (Annotated_BL225C.CDS.4598).
- 2 H+ + Diisohexadecanoylphosphatidylserine <-> CO2 + Diisohexadecanoylphosphatidylethanolamine in the cytosol. isohexadecanoyl-phosphatidylserine decarboxylase (EC 4.1.1.65), encoded by Annotated_BL225C.CDS.7887.
- Glycerol-3-phosphate + CDP-1,2-diisohexadecanoylglycerol <-> CMP + Diisohexadecanoylphosphatidylglycerophosphate in the cytosol. isohexadecanoyl-CDPdiacylglycerol:sn-glycerol-3-phosphate 3-phosphatidyltransferase (EC 2.7.8.5), encoded by Annotated_BL225C.CDS.7270 or Annotated_BL225C.CDS.7936.
- H2O + Diisohexadecanoylphosphatidylglycerophosphate -> H+ + Phosphate + Diisohexadecanoylphosphatidylglycerol in the cytosol. isohexadecanoyl-Phosphatidylglycerophosphate phosphohydrolase (EC 3.1.3.27), encoded by Annotated_BL225C.CDS.10213.
- H2O + L-2-Lysophosphatidylethanolamine <-> H+ + octadecenoate + Glycerophosphoethanolamine in the cytosol. Lysophospholipase L1 (2-acylglycerophosphoethanolamine, n-C18:1) (periplasm) (EC 3.1.1.5), encoded by Annotated_BL225C.CDS.9786 or Annotated_BL225C.CDS.9158.
- H2O + 1-Acyl-sn-glycero-3-phosphoethanolamine dodecanoyl <-> H+ + Glycerophosphoethanolamine + ddca in the cytosol. Lysophospholipase L1 (2-acylglycerophosphoethanolamine, n-C12:0) (periplasm) (EC 3.1.1.5), encoded by Annotated_BL225C.CDS.9786 or Annotated_BL225C.CDS.9158.
- H2O + 1-Acyl-sn-glycero-3-phosphoethanolamine tetradecanoyl <-> H+ + Myristic acid + Glycerophosphoethanolamine in the cytosol. Lysophospholipase L1 (2-acylglycerophosphoethanolamine, n-C14:0) (periplasm) (EC 3.1.1.5), encoded by Annotated_BL225C.CDS.9786 or Annotated_BL225C.CDS.9158.
- H2O + 1-Acyl-sn-glycero-3-phosphoethanolamine tetradec-7-enoyl <-> tetradecenoate + H+ + Glycerophosphoethanolamine in the cytosol. Lysophospholipase L1 (2-acylglycerophosphoethanolamine, n-C14:1) (periplasm) (EC 3.1.1.5), encoded by Annotated_BL225C.CDS.9786 or Annotated_BL225C.CDS.9158.
- H2O + 1-Acyl-sn-glycero-3-phosphoethanolamine hexadecanoyl <-> H+ + Palmitate + Glycerophosphoethanolamine in the cytosol. Lysophospholipase L1 (2-acylglycerophosphoethanolamine, n-C16:0) (periplasm) (EC 3.1.1.5), encoded by Annotated_BL225C.CDS.9786 or Annotated_BL225C.CDS.9158.
- H2O + 1-Acyl-sn-glycero-3-phosphoglycerol hexadecanoyl <-> H+ + Palmitate + Glycerophosphoglycerol in the cytosol. Lysophospholipase L1 (2-acylglycerophosphoglycerol, n-C16:0) (periplasm) (EC 3.1.1.5), encoded by Annotated_BL225C.CDS.9786 or Annotated_BL225C.CDS.9158.
- H2O + 2-Acyl-sn-glycero-3-phosphoethanolamine (n-C16:0) <-> H+ + Palmitate + Glycerophosphoethanolamine in the cytosol. Lysophospholipase L2 (2-acylglycerophosphoethanolamine, n-C16:0) (EC 3.1.1.5), encoded by Annotated_BL225C.CDS.9786 or Annotated_BL225C.CDS.9158.
- H2O + 2-Acyl-sn-glycero-3-phosphoglycerol hexadecanoyl <-> H+ + Palmitate + Glycerophosphoglycerol in the cytosol. Lysophospholipase L2 (2-acylglycerophosphoglycerol, n-C16:0) (EC 3.1.1.5), encoded by Annotated_BL225C.CDS.9786 or Annotated_BL225C.CDS.9158.
- H2O + Glycerophosphoglycerol -> Glycerol + Glycerol-3-phosphate in the cytosol. Glycerophosphodiester phosphodiesterase (Glycerophosphoglycerol) (EC 3.1.4.46), encoded by Annotated_BL225C.CDS.7954 or Annotated_BL225C.CDS.8264 or Annotated_BL225C.CDS.9926 or Annotated_BL225C.CDS.7843.
- H2O + 1-Acyl-sn-glycero-3-phosphoglycerol dodecanoyl <-> H+ + Glycerophosphoglycerol + ddca in the cytosol. Lysophospholipase L1 (2-acylglycerophosphoglycerol, n-C12:0) (periplasm) (EC 3.1.1.5), encoded by Annotated_BL225C.CDS.9786 or Annotated_BL225C.CDS.9158.
- H2O + 2-Acyl-sn-glycero-3-phosphoethanolamine dodecanoyl <-> H+ + Glycerophosphoethanolamine + ddca in the cytosol. Lysophospholipase L2 (2-acylglycerophosphoethanolamine, n-C12:0) (EC 3.1.1.5), encoded by Annotated_BL225C.CDS.9786 or Annotated_BL225C.CDS.9158.
- H2O + 1-Acyl-sn-glycero-3-phosphoethanolamine hexadec-9-enoyl <-> H+ + Glycerophosphoethanolamine + hexadecenoate in the cytosol. Lysophospholipase L1 (2-acylglycerophosphoethanolamine, n-C16:1) (periplasm) (EC 3.1.1.5), encoded by Annotated_BL225C.CDS.9786 or Annotated_BL225C.CDS.9158.
- H2O + 2-Acyl-sn-glycero-3-phosphoethanolamine tetradecanoyl <-> H+ + Myristic acid + Glycerophosphoethanolamine in the cytosol. Lysophospholipase L2 (2-acylglycerophosphoethanolamine, n-C14:0) (EC 3.1.1.5), encoded by Annotated_BL225C.CDS.9786 or Annotated_BL225C.CDS.9158.
- H2O + 2-Acyl-sn-glycero-3-phosphoethanolamine hexadec-9-enoyl <-> H+ + Glycerophosphoethanolamine + hexadecenoate in the cytosol. Lysophospholipase L2 (2-acylglycerophosphoethanolamine, n-C16:1) (EC 3.1.1.5), encoded by Annotated_BL225C.CDS.9786 or Annotated_BL225C.CDS.9158.
- H2O + 2-Acyl-sn-glycero-3-phosphoethanolamine (n-C18:0) <-> H+ + Glycerophosphoethanolamine + ocdca in the cytosol. Lysophospholipase L2 (2-acylglycerophosphoethanolamine, n-C18:0) (EC 3.1.1.5), encoded by Annotated_BL225C.CDS.9786 or Annotated_BL225C.CDS.9158.
- H2O + 2-Acyl-sn-glycero-3-phosphoethanolamine octadec-11-enoyl <-> H+ + octadecenoate + Glycerophosphoethanolamine in the cytosol. Lysophospholipase L2 (2-acylglycerophosphoethanolamine, n-C18:1) (EC 3.1.1.5), encoded by Annotated_BL225C.CDS.9786 or Annotated_BL225C.CDS.9158.
- H2O + 1-Acyl-sn-glycero-3-phosphoglycerol octadec-11-enoyl <-> H+ + octadecenoate + Glycerophosphoglycerol in the cytosol. Lysophospholipase L1 (2-acylglycerophosphoglycerol, n-C18:1) (periplasm) (EC 3.1.1.5), encoded by Annotated_BL225C.CDS.9786 or Annotated_BL225C.CDS.9158.
- H2O + 1-Acyl-sn-glycero-3-phosphoglycerol tetradecanoyl <-> H+ + Myristic acid + Glycerophosphoglycerol in the cytosol. Lysophospholipase L1 (2-acylglycerophosphoglycerol, n-C14:0) (periplasm) (EC 3.1.1.5), encoded by Annotated_BL225C.CDS.9786 or Annotated_BL225C.CDS.9158.
- H2O + 1-Acyl-sn-glycero-3-phosphoglycerol tetradec-7-enoyl <-> tetradecenoate + H+ + Glycerophosphoglycerol in the cytosol. Lysophospholipase L1 (2-acylglycerophosphoglycerol, n-C14:1) (periplasm) (EC 3.1.1.5), encoded by Annotated_BL225C.CDS.9786 or Annotated_BL225C.CDS.9158.
- H2O + 1-Acyl-sn-glycero-3-phosphoglycerol hexadec-9-enoyl <-> H+ + Glycerophosphoglycerol + hexadecenoate in the cytosol. Lysophospholipase L1 (2-acylglycerophosphoglycerol, n-C16:1) (periplasm) (EC 3.1.1.5), encoded by Annotated_BL225C.CDS.9786 or Annotated_BL225C.CDS.9158.
- H2O + 1-Acyl-sn-glycero-3-phosphoglycerol octadecanoyl <-> H+ + Glycerophosphoglycerol + ocdca in the cytosol. Lysophospholipase L1 (2-acylglycerophosphoglycerol, n-C18:0) (periplasm) (EC 3.1.1.5), encoded by Annotated_BL225C.CDS.9786 or Annotated_BL225C.CDS.9158.
- H2O + 2-Acyl-sn-glycero-3-phosphoglycerol octadecanoyl <-> H+ + Glycerophosphoglycerol + ocdca in the cytosol. Lysophospholipase L2 (2-acylglycerophosphoglycerol, n-C18:0) (EC 3.1.1.5), encoded by Annotated_BL225C.CDS.9786 or Annotated_BL225C.CDS.9158.
- H2O + 2-Acyl-sn-glycero-3-phosphoglycerol dodecanoyl <-> H+ + Glycerophosphoglycerol + ddca in the cytosol. Lysophospholipase L2 (2-acylglycerophosphoglycerol, n-C12:0) (EC 3.1.1.5), encoded by Annotated_BL225C.CDS.9786 or Annotated_BL225C.CDS.9158.
- H2O + 2-Acyl-sn-glycero-3-phosphoglycerol tetradecanoyl <-> H+ + Myristic acid + Glycerophosphoglycerol in the cytosol. Lysophospholipase L2 (2-acylglycerophosphoglycerol, n-C14:0) (EC 3.1.1.5), encoded by Annotated_BL225C.CDS.9786 or Annotated_BL225C.CDS.9158.
- H2O + 2-Acyl-sn-glycero-3-phosphoglycerol hexadec-9-enoyl <-> H+ + Glycerophosphoglycerol + hexadecenoate in the cytosol. Lysophospholipase L2 (2-acylglycerophosphoglycerol, n-C16:1) (EC 3.1.1.5), encoded by Annotated_BL225C.CDS.9786 or Annotated_BL225C.CDS.9158.
- H2O + 2-Acyl-sn-glycero-3-phosphoglycerol octadec-11-enoyl <-> H+ + octadecenoate + Glycerophosphoglycerol in the cytosol. Lysophospholipase L2 (2-acylglycerophosphoglycerol, n-C18:1) (EC 3.1.1.5), encoded by Annotated_BL225C.CDS.9786 or Annotated_BL225C.CDS.9158.
- CoA + H+ + ATP + octadecenoate -> PPi + AMP + Octadecenoyl-CoA in the cytosol. fatty-acid--CoA ligase (octadecenoate), encoded by Annotated_BL225C.CDS.7927 or Annotated_BL225C.CDS.7267 or Annotated_BL225C.CDS.7644 or Annotated_BL225C.CDS.8576.
- CoA + H+ + ATP + hexadecenoate -> PPi + AMP + Hexadecenoyl-CoA in the cytosol. fatty-acid--CoA ligase (hexadecenoate), peroxisomal, encoded by Annotated_BL225C.CDS.7927 or Annotated_BL225C.CDS.7267 or Annotated_BL225C.CDS.7644 or Annotated_BL225C.CDS.8576.
- 1-octadecanoyl-sn-glycerol 3-phosphate + strcoa -> CoA + 1,2-dioctadecanoyl-sn-glycerol 3-phosphate in the cytosol. stearoyl-1-acylglycerol-3-phosphate O-acyltransferase (EC 2.3.1.51), encoded by Annotated_BL225C.CDS.7271 or Annotated_BL225C.CDS.7185.